SRR9274688.asm1 (Gibbons-Lab/2021_microbiome_course_data): Glycerophospholipid metabolism
Organism: an organism or community that the file does not name
103 reactions and 19 genes.
The model file names no subsystems; reactions are grouped by the subsystem or pathway that their identifiers have in BiGG, VMH, KEGG or MetaCyc, so a group may be only a fragment of its pathway.

- 2-Acyl-sn-glycero-3-phosphoethanolamine (n-C14:0) + ATP + Tetradecanoate (n-C14:0) => AMP + Phosphatidylethanolamine (ditetradecanoyl, n-C14:0) + Diphosphate in the cytosol. 2-acyl-glycerophospho-ethanolamine acyltransferase (n-C14:0), encoded by k141_195_24 or k141_206_44.
- 2-Acyl-sn-glycero-3-phosphoethanolamine (n-C16:0) + ATP + Hexadecanoate (n-C16:0) => AMP + Phosphatidylethanolamine (dihexadecanoyl, n-C16:0) + Diphosphate in the cytosol. 2-acyl-glycerophospho-ethanolamine acyltransferase (n-C16:0) (EC 2.3.1.40), encoded by k141_195_24 or k141_206_44.
- 2-Acyl-sn-glycero-3-phosphoethanolamine (n-C18:0) + ATP + Octadecanoate (n-C18:0) => AMP + Phosphatidylethanolamine (dioctadecanoyl, n-C18:0) + Diphosphate in the cytosol. 2-acyl-glycerophospho-ethanolamine acyltransferase (n-C18:0) (EC 2.3.1.40), encoded by k141_195_24 or k141_206_44.
- 2-Acyl-sn-glycero-3-phosphoethanolamine (n-C18:1) + ATP + Octadecenoate (n-C18:1) => AMP + Phosphatidylethanolamine (dioctadec-11-enoyl, n-C18:1) + Diphosphate in the cytosol. 2-acyl-glycerophospho-ethanolamine acyltransferase (n-C18:1), encoded by k141_195_24 or k141_206_44.
- 2-Acyl-sn-glycero-3-phosphoglycerol (n-C18:1) + ATP + Octadecenoate (n-C18:1) => AMP + Phosphatidylglycerol (dioctadec-11-enoyl, n-C18:1) + Diphosphate in the cytosol. 2-acyl-glycerophospho-glycerol acyltransferase (n-C18:1), encoded by k141_195_24 or k141_206_44.
- Dodecanoyl-ACP (n-C12:0ACP) + H+ + Phosphate => Acyl carrier protein + Dodecanoly-phosphate (n-C12:0) in the cytosol. Acyl-(acyl carrier protein):phosphate acyltransferase (C12:0), encoded by k141_231_26.
- Dodecanoly-phosphate (n-C12:0) + Glycerol 3-phosphate => 1-dodecanoyl-sn-glycerol 3-phosphate + H+ + Phosphate in the cytosol. Acyl-phosphate:glycerol-3-phosphate acyltransferase (C12:0), no gene assigned.
- 1-dodecanoyl-sn-glycerol 3-phosphate + Dodecanoyl-ACP (n-C12:0ACP) => Acyl carrier protein + 1,2-didodecanoyl-sn-glycerol 3-phosphate in the cytosol. 1-tetradecanoyl-sn-glycerol 3-phosphate O-acyltransferase (n-C12:0) (EC 2.3.1.51), encoded by k141_93_23.
- CTP + H+ + 1,2-didodecanoyl-sn-glycerol 3-phosphate => CDP-1,2-didodecanoylglycerol + Diphosphate in the cytosol. CDP-diacylglycerol synthetase (n-C12:0) (EC 2.7.7.41), encoded by k141_176_64 or k141_219_18.
- CDP-1,2-didodecanoylglycerol + Glycerol 3-phosphate => CMP + H+ + Phosphatidylglycerophosphate (didodecanoyl, n-C12:0) in the cytosol. Phosphatidylglycerol synthase (n-C12:0) (EC 2.7.8.5), no gene assigned.
- H2O + Phosphatidylglycerophosphate (didodecanoyl, n-C12:0) => Phosphatidylglycerol (didodecanoyl, n-C12:0) + Phosphate in the cytosol. Phosphatidylglycerol phosphate phosphatase (n-C14:0) (EC 3.1.3.27), encoded by k141_193_19.
- CDP-1,2-didodecanoylglycerol + L-Serine => CMP + H+ + Phosphatidylserine (didodecanoyl, n-C12:0) in the cytosol. Phosphatidylserine syntase (n-C12:0) (EC 2.7.8.8), encoded by k141_195_78.
- H+ + Phosphatidylserine (didodecanoyl, n-C12:0) => CO2 + Phosphatidylethanolamine (didodecanoyl, n-C12:0) in the cytosol. Phosphatidylserine decarboxylase (n-C12:0) (EC 4.1.1.65), encoded by k141_195_77.
- H+ + Phosphate + Cis-tetradec-7-enoyl-[acyl-carrier protein] (n-C14:1) => Acyl carrier protein + Tetradecanoyl-phosphate (n-C14:1) in the cytosol. Acyl-(acyl carrier protein):phosphate acyltransferase (C14:1), encoded by k141_231_26.
- H2O + Tetradecanoyl-phosphate (n-C14:1) => 2 H+ + Phosphate + Tetradecenoate (n-C14:1) in the cytosol. Acylphosphatase (C14:1), no gene assigned.
- 2-Acyl-sn-glycero-3-phosphoethanolamine (n-C14:1) + ATP + Tetradecenoate (n-C14:1) => AMP + Phosphatidylethanolamine (ditetradec-7-enoyl, n-C14:1) + Diphosphate in the cytosol. 2-acyl-glycerophospho-ethanolamine acyltransferase (n-C14:1), encoded by k141_195_24 or k141_206_44.
- H+ + Cis-hexadec-9-enoyl-[acyl-carrier protein] (n-C16:1) + Phosphate => Acyl carrier protein + Hexadecanoyl-phosphate (n-C16:1) in the cytosol. Acyl-(acyl carrier protein):phosphate acyltransferase (C16:1), encoded by k141_231_26.
- Glycerol 3-phosphate + Hexadecanoyl-phosphate (n-C16:1) => 1-hexadec-9-enoyl-sn-glycerol 3-phosphate + H+ + Phosphate in the cytosol. Acyl-phosphate:glycerol-3-phosphate acyltransferase (C16:1), no gene assigned.
- 1-hexadec-9-enoyl-sn-glycerol 3-phosphate + Cis-hexadec-9-enoyl-[acyl-carrier protein] (n-C16:1) => Acyl carrier protein + 1,2-dihexadec-9-enoyl-sn-glycerol 3-phosphate in the cytosol. 1-hexadec-7-enoyl-sn-glycerol 3-phosphate O-acyltransferase (n-C16:1) (EC 2.3.1.51), encoded by k141_93_23.
- CTP + H+ + 1,2-dihexadec-9-enoyl-sn-glycerol 3-phosphate => CDP-1,2-dihexadec-9-enoylglycerol + Diphosphate in the cytosol. CDP-diacylglycerol synthetase (n-C16:1) (EC 2.7.7.41), encoded by k141_176_64 or k141_219_18.
- CDP-1,2-dihexadec-9-enoylglycerol + Glycerol 3-phosphate => CMP + H+ + Phosphatidylglycerophosphate (dihexadec-9-enoyl, n-C16:1) in the cytosol. Phosphatidylglycerol synthase (n-C16:1) (EC 2.7.8.5), no gene assigned.
- H2O + Phosphatidylglycerophosphate (dihexadec-9-enoyl, n-C16:1) => Phosphatidylglycerol (dihexadec-9-enoyl, n-C16:1) + Phosphate in the cytosol. Phosphatidylglycerol phosphate phosphatase (n-C16:1) (EC 3.1.3.27), encoded by k141_193_19.
- CDP-1,2-dihexadec-9-enoylglycerol + L-Serine => CMP + H+ + Phosphatidylserine (dihexadec-9-enoyl, n-C16:1) in the cytosol. Phosphatidylserine syntase (n-C16:1) (EC 2.7.8.8), encoded by k141_195_78.
- H+ + Phosphatidylserine (dihexadec-9-enoyl, n-C16:1) => CO2 + Phosphatidylethanolamine (dihexadec-9enoyl, n-C16:1) in the cytosol. Phosphatidylserine decarboxylase (n-C16:1) (EC 4.1.1.65), encoded by k141_195_77.
- 1,2-Diacyl-sn-glycerol (didodecanoyl, n-C12:0) + ATP => ADP + H+ + 1,2-didodecanoyl-sn-glycerol 3-phosphate in the cytosol. Diacylglycerol kinase (n-C12:0), no gene assigned.
- 1,2-Diacyl-sn-glycerol (ditetradecanoyl, n-C14:0) + ATP => ADP + H+ + 1,2-ditetradecanoyl-sn-glycerol 3-phosphate in the cytosol. Diacylglycerol kinase (n-C14:0), no gene assigned.
- CTP + H+ + 1,2-ditetradecanoyl-sn-glycerol 3-phosphate => CDP-1,2-ditetradecanoylglycerol + Diphosphate in the cytosol. CDP-diacylglycerol synthetase (n-C14:0) (EC 2.7.7.41), encoded by k141_176_64 or k141_219_18.
- CDP-1,2-ditetradecanoylglycerol + Glycerol 3-phosphate => CMP + H+ + Phosphatidylglycerophosphate (ditetradecanoyl, n-C14:0) in the cytosol. Phosphatidylglycerol synthase (n-C14:0), no gene assigned.
- H2O + Phosphatidylglycerophosphate (ditetradecanoyl, n-C14:0) => Phosphatidylglycerol (ditetradecanoyl, n-C14:0) + Phosphate in the cytosol. Phosphatidylglycerol phosphate phosphatase (n-C14:0), encoded by k141_193_19.
- 1,2-Diacyl-sn-glycerol (dihexadecanoyl, n-C16:0) + ATP => ADP + H+ + 1,2-dihexadecanoyl-sn-glycerol 3-phosphate in the cytosol. Diacylglycerol kinase (n-C16:0) (EC 2.7.1.107), no gene assigned.
- CTP + H+ + 1,2-dihexadecanoyl-sn-glycerol 3-phosphate => CDP-1,2-dihexadecanoylglycerol + Diphosphate in the cytosol. CDP-diacylglycerol synthetase (n-C16:0) (EC 2.7.7.41), encoded by k141_176_64 or k141_219_18.
- CDP-1,2-dihexadecanoylglycerol + Phosphatidylglycerol (dihexadecanoyl, n-C16:0) <=> Cardiolipin (tetrahexadecanoyl, n-C16:0) + CMP + H+ in the cytosol. CLS, no gene assigned.
- 2 Phosphatidylglycerol (dihexadecanoyl, n-C16:0) <=> Cardiolipin (tetrahexadecanoyl, n-C16:0) + Glycerol in the cytosol. Cardiolipin synthase (n-C16:0), encoded by k141_1_11.
- CDP-1,2-dihexadecanoylglycerol + Glycerol 3-phosphate => CMP + H+ + Phosphatidylglycerophosphate (dihexadecanoyl, n-C16:0) in the cytosol. Phosphatidylglycerol synthase (n-C16:0) (EC 2.7.8.5), encoded by k141_193_21.
- H2O + Phosphatidylglycerophosphate (dihexadecanoyl, n-C16:0) => Phosphatidylglycerol (dihexadecanoyl, n-C16:0) + Phosphate in the cytosol. Phosphatidylglycerol phosphate phosphatase (n-C16:0) (EC 3.1.3.27), encoded by k141_193_19.
- 1,2-Diacyl-sn-glycerol (dihexadec-9-enoyl, n-C16:1) + ATP => ADP + H+ + 1,2-dihexadec-9-enoyl-sn-glycerol 3-phosphate in the cytosol. Diacylglycerol kinase (n-C16:1), no gene assigned.
- 1,2-Diacyl-sn-glycerol (dioctadecanoyl, n-C18:0) + ATP => ADP + H+ + 1,2-dioctadecanoyl-sn-glycerol 3-phosphate in the cytosol. Diacylglycerol kinase (n-C18:0), no gene assigned.
- CTP + H+ + 1,2-dioctadecanoyl-sn-glycerol 3-phosphate => CDP-1,2-dioctadecanoylglycerol + Diphosphate in the cytosol. CDP-diacylglycerol synthetase (n-C18:0) (EC 2.7.7.41), encoded by k141_176_64 or k141_219_18.
- CDP-1,2-dioctadecanoylglycerol + Glycerol 3-phosphate => CMP + H+ + Phosphatidylglycerophosphate (dioctadecanoyl, n-C18:0) in the cytosol. Phosphatidylglycerol synthase (n-C18:0) (EC 2.7.8.5), no gene assigned.
- H2O + Phosphatidylglycerophosphate (dioctadecanoyl, n-C18:0) => Phosphatidylglycerol (dioctadecanoyl, n-C18:0) + Phosphate in the cytosol. Phosphatidylglycerol phosphate phosphatase (n-C18:0) (EC 3.1.3.27), encoded by k141_193_19.
- 1,2-Diacyl-sn-glycerol (dioctadec-11-enoyl, n-C18:1) + ATP => ADP + H+ + 1,2-dioctadec-11-enoyl-sn-glycerol 3-phosphate in the cytosol. Diacylglycerol kinase (n-C18:1), no gene assigned.
- CTP + H+ + 1,2-dioctadec-11-enoyl-sn-glycerol 3-phosphate => CDP-1,2-dioctadec-11-enoylglycerol + Diphosphate in the cytosol. CDP-diacylglycerol synthetase (n-C18:1) (EC 2.7.7.41), encoded by k141_176_64 or k141_219_18.
- CDP-1,2-dioctadec-11-enoylglycerol + Glycerol 3-phosphate => CMP + H+ + Phosphatidylglycerophosphate (dioctadec-11-enoyl, n-C18:1) in the cytosol. Phosphatidylglycerol synthase (n-C18:1) (EC 2.7.8.5), no gene assigned.
- H2O + Phosphatidylglycerophosphate (dioctadec-11-enoyl, n-C18:1) => Phosphatidylglycerol (dioctadec-11-enoyl, n-C18:1) + Phosphate in the cytosol. Phosphatidylglycerol phosphate phosphatase (n-C18:1) (EC 3.1.3.27), encoded by k141_193_19.
- Dihydroxyacetone phosphate + H+ + Nicotinamide adenine dinucleotide - reduced <=> Glycerol 3-phosphate + Nicotinamide adenine dinucleotide in the cytosol. Glycerol 3 phosphate dehydrogenase  NAD (EC 1.1.1.8, 1.1.1.94), encoded by k141_292_13.
- Dodecanoyl-ACP (n-C12:0ACP) + Glycerol 3-phosphate => 1-dodecanoyl-sn-glycerol 3-phosphate + Acyl carrier protein in the cytosol. Glycerol-3-phosphate acyltransferase (C12:0) (EC 2.3.1.15), encoded by k141_231_26.
- Glycerol 3-phosphate + Cis-tetradec-7-enoyl-[acyl-carrier protein] (n-C14:1) => 1-tetradec-7-enoyl-sn-glycerol 3-phosphate + Acyl carrier protein in the cytosol. Glycerol-3-phosphate acyltransferase (C14:1) (EC 2.3.1.15), encoded by k141_231_26.
- 1-tetradec-7-enoyl-sn-glycerol 3-phosphate + Cis-tetradec-7-enoyl-[acyl-carrier protein] (n-C14:1) => Acyl carrier protein + 1,2-ditetradec-7-enoyl-sn-glycerol 3-phosphate in the cytosol. 1-tetradec-7-enoyl-sn-glycerol 3-phosphate O-acyltransferase (n-C14:1) (EC 2.3.1.51), encoded by k141_93_23.
- CTP + H+ + 1,2-ditetradec-7-enoyl-sn-glycerol 3-phosphate => CDP-1,2-ditetradec-7-enoylglycerol + Diphosphate in the cytosol. CDP-diacylglycerol synthetase (n-C14:1) (EC 2.7.7.41), encoded by k141_176_64 or k141_219_18.
- CDP-1,2-ditetradec-7-enoylglycerol + Glycerol 3-phosphate => CMP + H+ + Phosphatidylglycerophosphate (ditetradec-7-enoyl, n-C14:1) in the cytosol. Phosphatidylglycerol synthase (n-C14:1), no gene assigned.
- H2O + Phosphatidylglycerophosphate (ditetradec-7-enoyl, n-C14:1) => Phosphatidylglycerol (ditetradec-7-enoyl, n-C14:1) + Phosphate in the cytosol. Phosphatidylglycerol phosphate phosphatase (n-C14:1), encoded by k141_193_19.
- CDP-1,2-ditetradec-7-enoylglycerol + L-Serine => CMP + H+ + Phosphatidylserine (ditetradec-7-enoyl, n-C14:1) in the cytosol. Phosphatidylserine syntase (n-C14:1), encoded by k141_195_78.
- H+ + Phosphatidylserine (ditetradec-7-enoyl, n-C14:1) => CO2 + Phosphatidylethanolamine (ditetradec-7-enoyl, n-C14:1) in the cytosol. Phosphatidylserine decarboxylase (n-C14:1), encoded by k141_195_77.
- Glycerol 3-phosphate + Cis-hexadec-9-enoyl-[acyl-carrier protein] (n-C16:1) => 1-hexadec-9-enoyl-sn-glycerol 3-phosphate + Acyl carrier protein in the cytosol. Glycerol-3-phosphate acyltransferase (C16:1) (EC 2.3.1.15), encoded by k141_231_26.
- 2-dodecanoyl-sn-glycerol 3-phosphate + H2O => Dodecanoate (n-C12:0) + Glycerol 3-phosphate + 2 H+ in the cytosol. Lysophospholipase L2 (2-acylglycerophosphotidate, n-C12:0) (EC 3.1.1.5), no gene assigned.
- 2-Acyl-sn-glycero-3-phosphoethanolamine (n-C12:0) + ATP + Dodecanoate (n-C12:0) => AMP + Phosphatidylethanolamine (didodecanoyl, n-C12:0) + Diphosphate in the cytosol. 2-acyl-glycerophospho-ethanolamine acyltransferase (n-C12:0), encoded by k141_195_24 or k141_206_44.
- 2-tetradec-7-enoyl-sn-glycerol 3-phosphate + H2O => Glycerol 3-phosphate + 2 H+ + Tetradecenoate (n-C14:1) in the cytosol. Lysophospholipase L2 (2-acylglycerophosphotidate, n-C14:1) (EC 3.1.1.5), no gene assigned.
- 2-Acyl-sn-glycero-3-phosphoethanolamine (n-C12:0) + H2O => Dodecanoate (n-C12:0) + Sn-Glycero-3-phosphoethanolamine + H+ in the cytosol. Lysophospholipase L2 (2-acylglycerophosphoethanolamine, n-C12:0), no gene assigned.
- Sn-Glycero-3-phosphoethanolamine + H2O => Ethanolamine + Glycerol 3-phosphate + H+ in the cytosol. Glycerophosphodiester phosphodiesterase (Glycerophosphoethanolamine) (EC 3.1.4.2, 3.1.4.46), encoded by k141_105_20 or k141_22_55 or k141_275_19 or k141_275_8 or k141_278_15 or k141_57_16.
- 2-Acyl-sn-glycero-3-phosphoethanolamine (n-C14:1) + H2O => Sn-Glycero-3-phosphoethanolamine + H+ + Tetradecenoate (n-C14:1) in the cytosol. Lysophospholipase L2 (2-acylglycerophosphoethanolamine, n-C14:1), no gene assigned.
- 2-Acyl-sn-glycero-3-phosphoethanolamine (n-C16:1) + H2O => Sn-Glycero-3-phosphoethanolamine + H+ + Hexadecenoate (n-C16:1) in the cytosol. Lysophospholipase L2 (2-acylglycerophosphoethanolamine, n-C16:1), no gene assigned.
- 2-Acyl-sn-glycero-3-phosphoethanolamine (n-C16:1) + ATP + Hexadecenoate (n-C16:1) => AMP + Phosphatidylethanolamine (dihexadec-9enoyl, n-C16:1) + Diphosphate in the cytosol. 2-acyl-glycerophospho-ethanolamine acyltransferase (n-C16:1), encoded by k141_195_24 or k141_206_44.
- H2O + Phosphatidylglycerophosphate (didodecanoyl, n-C12:0) => Phosphatidylglycerol (didodecanoyl, n-C12:0) + Phosphate in the periplasm. Phosphatidylglycerol phosphate phosphatase (periplasm, n-C14:0) (EC 3.1.3.27), encoded by k141_193_19.
- 2 Phosphatidylglycerol (didodecanoyl, n-C12:0) <=> Cardiolipin (tetradodecanoyl, n-C12:0) + Glycerol in the periplasm. Cardiolipin synthase (periplasmic, n-C12:0), encoded by k141_178_45 or k141_1_11.
- Cardiolipin (tetradodecanoyl, n-C12:0) + H2O => H+ + 1,2-didodecanoyl-sn-glycerol 3-phosphate + Phosphatidylglycerol (didodecanoyl, n-C12:0) in the periplasm. Cardiolipin hydrolase (periplasm, n-C12:0), no gene assigned.
- H2O + 1,2-didodecanoyl-sn-glycerol 3-phosphate => 1,2-Diacyl-sn-glycerol (didodecanoyl, n-C12:0) + Phosphate in the periplasm. Phosphatidate phosphatase (periplasmic, n-C12:0), no gene assigned.
- H2O + 1,2-didodecanoyl-sn-glycerol 3-phosphate => 2-dodecanoyl-sn-glycerol 3-phosphate + Dodecanoate (n-C12:0) in the periplasm. Phospholipase A1 (phosphatidate, n-C12:0) (periplasm) (EC 3.1.1.32), no gene assigned.
- H2O + 1,2-didodecanoyl-sn-glycerol 3-phosphate => 1-dodecanoyl-sn-glycerol 3-phosphate + Dodecanoate (n-C12:0) + H+ in the periplasm. Phospholipase A2 (phosphatidate, n-C12:0) (periplasm) (EC 3.1.1.4), no gene assigned.
- 1-dodecanoyl-sn-glycerol 3-phosphate + H2O => Dodecanoate (n-C12:0) + Glycerol 3-phosphate + H+ in the periplasm. Lysophospholipase L1 (2-acylglycerophosphotidate, n-C12:0) (periplasm) (EC 3.1.1.5), no gene assigned.
- 2 Phosphatidylglycerol (ditetradecanoyl, n-C14:0) <=> Cardiolipin (tetratetradecanoyl, n-C14:0) + Glycerol in the periplasm. Cardiolipin synthase (periplasmic, n-C14:0), encoded by k141_178_45 or k141_1_11.
- Cardiolipin (tetratetradecanoyl, n-C14:0) + H2O => H+ + 1,2-ditetradecanoyl-sn-glycerol 3-phosphate + Phosphatidylglycerol (ditetradecanoyl, n-C14:0) in the periplasm. Cardiolipin hydrolase (periplasm, n-C14:0), no gene assigned.
- H2O + 1,2-ditetradecanoyl-sn-glycerol 3-phosphate => 1,2-Diacyl-sn-glycerol (ditetradecanoyl, n-C14:0) + Phosphate in the periplasm. Phosphatidate phosphatase (periplasmic, n-C14:0), no gene assigned.
- 2 Phosphatidylglycerol (ditetradec-7-enoyl, n-C14:1) <=> Cardiolipin (tetratetradec-7-enoyl, n-C14:1) + Glycerol in the periplasm. Cardiolipin synthase (periplasmic, n-C14:1), encoded by k141_178_45 or k141_1_11.
- Cardiolipin (tetratetradec-7-enoyl, n-C14:1) + H2O => H+ + 1,2-ditetradec-7-enoyl-sn-glycerol 3-phosphate + Phosphatidylglycerol (ditetradec-7-enoyl, n-C14:1) in the periplasm. Cardiolipin hydrolase (periplasm, n-C14:1), no gene assigned.
- H2O + 1,2-ditetradec-7-enoyl-sn-glycerol 3-phosphate => 2-tetradec-7-enoyl-sn-glycerol 3-phosphate + Tetradecenoate (n-C14:1) in the periplasm. Phospholipase A1 (phosphatidate, n-C14:1) (periplasm) (EC 3.1.1.32), no gene assigned.
- 2 Phosphatidylglycerol (dihexadecanoyl, n-C16:0) <=> Cardiolipin (tetrahexadecanoyl, n-C16:0) + Glycerol in the periplasm. Cardiolipin synthase (periplasmic, n-C16:0), encoded by k141_178_45 or k141_1_11.
- Cardiolipin (tetrahexadecanoyl, n-C16:0) + H2O => H+ + 1,2-dihexadecanoyl-sn-glycerol 3-phosphate + Phosphatidylglycerol (dihexadecanoyl, n-C16:0) in the periplasm. Cardiolipin hydrolase (periplasm, n-C16:0), no gene assigned.
- H2O + 1,2-dihexadecanoyl-sn-glycerol 3-phosphate => 1,2-Diacyl-sn-glycerol (dihexadecanoyl, n-C16:0) + Phosphate in the periplasm. Phosphatidate phosphatase (periplasmic, n-C16:0) (EC 3.1.3.4), no gene assigned.
- 2 Phosphatidylglycerol (dihexadec-9-enoyl, n-C16:1) <=> Cardiolipin (tetrahexadec-9-enoyl, n-C16:1) + Glycerol in the periplasm. Cardiolipin synthase (periplasmic, n-C16:1), encoded by k141_178_45 or k141_1_11.
- Cardiolipin (tetrahexadec-9-enoyl, n-C16:1) + H2O => H+ + 1,2-dihexadec-9-enoyl-sn-glycerol 3-phosphate + Phosphatidylglycerol (dihexadec-9-enoyl, n-C16:1) in the periplasm. Cardiolipin hydrolase (periplasm, n-C16:1), no gene assigned.
- H2O + 1,2-dihexadec-9-enoyl-sn-glycerol 3-phosphate => 1,2-Diacyl-sn-glycerol (dihexadec-9-enoyl, n-C16:1) + Phosphate in the periplasm. Phosphatidate phosphatase (periplasmic, n-C16:1), no gene assigned.
- H2O + 1,2-dihexadec-9-enoyl-sn-glycerol 3-phosphate => 1-hexadec-9-enoyl-sn-glycerol 3-phosphate + H+ + Hexadecenoate (n-C16:1) in the periplasm. Phospholipase A2 (phosphatidate, n-C16:1) (periplasm), no gene assigned.
- 1-hexadec-9-enoyl-sn-glycerol 3-phosphate + H2O => Glycerol 3-phosphate + H+ + Hexadecenoate (n-C16:1) in the periplasm. Lysophospholipase L1 (2-acylglycerophosphotidate, n-C16:1) (periplasm), no gene assigned.
- 2 Phosphatidylglycerol (dioctadecanoyl, n-C18:0) <=> Cardiolipin (tetraoctadecanoyl, n-C18:0) + Glycerol in the periplasm. Cardiolipin synthase (periplasmic, n-C18:0), encoded by k141_178_45 or k141_1_11.
- Cardiolipin (tetraoctadecanoyl, n-C18:0) + H2O => H+ + 1,2-dioctadecanoyl-sn-glycerol 3-phosphate + Phosphatidylglycerol (dioctadecanoyl, n-C18:0) in the periplasm. Cardiolipin hydrolase (periplasm, n-C18:0), no gene assigned.
- H2O + 1,2-dioctadecanoyl-sn-glycerol 3-phosphate => 1,2-Diacyl-sn-glycerol (dioctadecanoyl, n-C18:0) + Phosphate in the periplasm. Phosphatidate phosphatase (periplasmic, n-C18:0), no gene assigned.
- 2 Phosphatidylglycerol (dioctadec-11-enoyl, n-C18:1) <=> Cardiolipin (tetraoctadec-11-enoyl, n-C18:1) + Glycerol in the periplasm. Cardiolipin synthase (periplasmic, n-C18:1), encoded by k141_178_45 or k141_1_11.
- Cardiolipin (tetraoctadec-11-enoyl, n-C18:1) + H2O => H+ + 1,2-dioctadec-11-enoyl-sn-glycerol 3-phosphate + Phosphatidylglycerol (dioctadec-11-enoyl, n-C18:1) in the periplasm. Cardiolipin hydrolase (periplasm, n-C18:1), no gene assigned.
- H2O + 1,2-dioctadec-11-enoyl-sn-glycerol 3-phosphate => 1,2-Diacyl-sn-glycerol (dioctadec-11-enoyl, n-C18:1) + Phosphate in the periplasm. Phosphatidate phosphatase (periplasmic, n-C18:1), no gene assigned.
- H2O + Phosphatidylglycerol (dioctadec-11-enoyl, n-C18:1) => 2-Acyl-sn-glycero-3-phosphoglycerol (n-C18:1) + H+ + Vaccenic acid in the periplasm. Phospholipase A1  phosphatidylglycerol  n C181   periplasm, no gene assigned.
- H2O + Phosphatidylglycerophosphate (ditetradecanoyl, n-C14:0) => Phosphatidylglycerol (ditetradecanoyl, n-C14:0) + Phosphate in the periplasm. Phosphatidylglycerol phosphate phosphatase (periplasm, n-C14:0), encoded by k141_193_19.
- H2O + Phosphatidylglycerophosphate (ditetradec-7-enoyl, n-C14:1) => Phosphatidylglycerol (ditetradec-7-enoyl, n-C14:1) + Phosphate in the periplasm. Phosphatidylglycerol phosphate phosphatase (periplasm, n-C14:1), encoded by k141_193_19.
- H2O + Phosphatidylglycerophosphate (dihexadecanoyl, n-C16:0) => Phosphatidylglycerol (dihexadecanoyl, n-C16:0) + Phosphate in the periplasm. Phosphatidylglycerol phosphate phosphatase (periplasm, n-C16:0) (EC 3.1.3.27), encoded by k141_193_19.
- H2O + Phosphatidylglycerophosphate (dihexadec-9-enoyl, n-C16:1) => Phosphatidylglycerol (dihexadec-9-enoyl, n-C16:1) + Phosphate in the periplasm. Phosphatidylglycerol phosphate phosphatase (periplasm, n-C16:1) (EC 3.1.3.27), encoded by k141_193_19.
- H2O + Phosphatidylglycerophosphate (dioctadecanoyl, n-C18:0) => Phosphatidylglycerol (dioctadecanoyl, n-C18:0) + Phosphate in the periplasm. Phosphatidylglycerol phosphate phosphatase (periplasm, n-C18:0) (EC 3.1.3.27), encoded by k141_193_19.
- H2O + Phosphatidylglycerophosphate (dioctadec-11-enoyl, n-C18:1) => Phosphatidylglycerol (dioctadec-11-enoyl, n-C18:1) + Phosphate in the periplasm. Phosphatidylglycerol phosphate phosphatase (periplasm, n-C18:1) (EC 3.1.3.27), encoded by k141_193_19.
- H2O + Phosphatidylethanolamine (didodecanoyl, n-C12:0) => 2-Acyl-sn-glycero-3-phosphoethanolamine (n-C12:0) + Dodecanoate (n-C12:0) + H+ in the periplasm. Phospholipase A1 (phosphatidylethanolamine, n-C12:0) (periplasm), no gene assigned.
- H2O + Phosphatidylethanolamine (ditetradecanoyl, n-C14:0) => 2-Acyl-sn-glycero-3-phosphoethanolamine (n-C14:0) + H+ + Tetradecanoate (n-C14:0) in the periplasm. Phospholipase A1 (phosphatidylethanolamine, n-C14:0) (periplasm), no gene assigned.
- H2O + Phosphatidylethanolamine (ditetradec-7-enoyl, n-C14:1) => 2-Acyl-sn-glycero-3-phosphoethanolamine (n-C14:1) + H+ + Tetradecenoate (n-C14:1) in the periplasm. Phospholipase A1 (phosphatidylethanolamine, n-C14:1) (periplasm), no gene assigned.
- H2O + Phosphatidylethanolamine (dihexadecanoyl, n-C16:0) => 2-Acyl-sn-glycero-3-phosphoethanolamine (n-C16:0) + H+ + Hexadecanoate (n-C16:0) in the periplasm. Phospholipase A1 (phosphatidylethanolamine, n-C16:0) (periplasm) (EC 3.1.1.32), no gene assigned.
- H2O + Phosphatidylethanolamine (dihexadec-9enoyl, n-C16:1) => 2-Acyl-sn-glycero-3-phosphoethanolamine (n-C16:1) + H+ + Hexadecenoate (n-C16:1) in the periplasm. Phospholipase A1 (phosphatidylethanolamine, n-C16:1) (periplasm), no gene assigned.
- H2O + Phosphatidylethanolamine (dioctadecanoyl, n-C18:0) => 2-Acyl-sn-glycero-3-phosphoethanolamine (n-C18:0) + H+ + Octadecanoate (n-C18:0) in the periplasm. Phospholipase A1 (phosphatidylethanolamine, n-C18:0) (periplasm) (EC 3.1.1.32), no gene assigned.
- H2O + Phosphatidylethanolamine (dioctadec-11-enoyl, n-C18:1) => 2-Acyl-sn-glycero-3-phosphoethanolamine (n-C18:1) + H+ + Octadecenoate (n-C18:1) in the periplasm. Phospholipase A1 (phosphatidylethanolamine, n-C18:1) (periplasm), no gene assigned.